allOutput (diCenzo-GC/S_meliloti_pSymA_swapping): Glutathione metabolism
Organism: an organism or community that the file does not name
6 reactions and 11 genes.
The model file names no subsystems; reactions are grouped by the subsystem or pathway that their identifiers have in BiGG, VMH, KEGG or MetaCyc, so a group may be only a fragment of its pathway.

1. 5-Oxoproline amidohydrolase (ATP-hydrolysing), EC 3.5.2.9
   2 H2O + ATP + 5-Oxoproline -> H+ + Phosphate + ADP + L-Glutamate  (cytosol)
   Genes: Annotation_Ak83.CDS.9626

2. glutathione hydralase (periplasmic), EC 2.3.2.2, 3.4.19.13
   GSH + H2O <-> L-Glutamate + Cys-Gly  (cytosol)
   Genes: Annotation_Ak83.CDS.9723

3. L-Glutamate:L-cysteine gamma-ligase (ADP-forming), EC 6.3.2.2
   ATP + L-Glutamate + L-Cysteine -> H+ + Phosphate + ADP + gamma-Glutamylcysteine  (cytosol)
   Genes: Annotation_Ak83.CDS.11294

4. gamma-L-Glutamyl-L-cysteine:glycine ligase (ADP-forming), EC 6.3.2.3
   ATP + Glycine + gamma-Glutamylcysteine -> GSH + H+ + Phosphate + ADP  (cytosol)
   Genes: Annotation_Ak83.CDS.14477

5. glutathione:NADP+ oxidoreductase, EC 1.6.4.2, 1.8.1.7
   NADP + 2 GSH <-> NADPH + Oxidized glutathione + H+  (cytosol)
   Genes: Annotation_Ak83.CDS.12576

6. membrane alanyl aminopeptidase, EC 3.4.11.1, 3.4.11.2, 3.4.11.23
   H2O + Cys-Gly <-> L-Cysteine + Glycine  (cytosol)
   Genes: Annotation_Ak83.CDS.14290 or Annotation_Ak83.CDS.8574 or Annotation_Ak83.CDS.11556 or (Annotation_Ak83.CDS.10069 or Annotation_Ak83.CDS.12450) or Annotation_Ak83.CDS.11768

Genes: Annotation_Ak83.CDS.9626, Annotation_Ak83.CDS.12576, Annotation_Ak83.CDS.9723, Annotation_Ak83.CDS.14477, Annotation_Ak83.CDS.11294, Annotation_Ak83.CDS.14290, Annotation_Ak83.CDS.8574, Annotation_Ak83.CDS.11556, Annotation_Ak83.CDS.10069, Annotation_Ak83.CDS.12450, Annotation_Ak83.CDS.11768